# Bisphenol degradation - Histophilus somni 129PT
KEGG pathway hso00363
Organism: Histophilus somni 129PT (Prokaryotes > Bacteria > other Gammaproteobacteria > Histophilus)
Projected from a reference pathway through KEGG orthologs, so not all of it need apply to this organism.
Class: Metabolism > Xenobiotics biodegradation and metabolism

## Genes
visC (HS_0680): 2-octaprenyl-3-methyl-6-methoxy-1,4-benzoquinol hydroxylase [K00492, K18800; EC 1.14.13.212, 1.14.13.240]
HS_0021: Zn-binding dehydrogenase [K00100; EC 1.1.1.-]
